Cofactor and Prosthetic Group Metabolism in an organism or community that the file does not name
Subsystem of SRR9220024.asm1 (Gibbons-Lab/2021_microbiome_course_data), a genome-scale metabolic model of an organism or community that the file does not name. It holds 24 reactions and 27 genes.
The model file names no subsystems; reactions are grouped by the subsystem or pathway that their identifiers have in BiGG, VMH, KEGG or MetaCyc, so a group may be only a fragment of its pathway.

1. 4-(cytidine 5'-diphospho)-2-C-methyl-D-erythritol kinase (CDPMEK_1)
   4-(cytidine 5'-diphospho)-2-C-methyl-D-erythritol + ATP => 2-phospho-4-(cytidine 5'-diphospho)-2-C-methyl-D-erythritol + ADP + H+  (cytosol)
   Genes: k141_8_44

2. Dephospho-CoA kinase (DPCOAK_1)
   ATP + Dephospho-CoA => ADP + CoA + H+  (cytosol)
   Genes: k141_15_81

3. GTP cyclohydrolase II (GTPCII_1)
   GTP + 3 H2O => 2 5 Diamino 6 hydroxy 4 5 phosphoribosylamino pyrimidine + Formate + 2 H+ + Diphosphate  (cytosol)
   Genes: k141_28_55

4. ATP:GTP 3'-diphosphotransferase (GTPDPK_1), EC 2.7.6.5
   ATP + GTP => AMP + Guanosine 3'-diphosphate 5'-triphosphate + H+  (cytosol)
   Genes: k141_43_44 or k141_69_63

5. Hydroxymethylpyrimidine kinase (ATP) (HMPK1_1)
   4-Amino-5-hydroxymethyl-2-methylpyrimidine + ATP => 4-Amino-2-methyl-5-phosphomethylpyrimidine + ADP + H+  (cytosol)
   Genes: k141_53_8

6. Lipoate-ATP adenylate transferase (LIPATPT_2)
   ATP + H+ + Lipoate => Lipoyl-AMP + Diphosphate  (cytosol)
   Genes: k141_20_148

7. Mevalonate kinase (atp) (MEVK1_1)
   ATP + R Mevalonate => R 5 Phosphomevalonate + ADP + H+  (cytosol)
   Genes: k141_32_15

8. N-(1-amino-1-carboxy-2-ethyl)-glutamic acid Synthase (NACGS)
   L-Glutamate + O-Phospho-L-serine => N-(1-amino-1-carboxy-2-ethyl)-glutamic acid + Phosphate + H+  (cytosol)
   Genes: k141_43_4

9. DAPAS (DAPADHL)
   H2O + N-(1-amino-1-carboxy-2-ethyl)-glutamic acid + NAD+ => 2,3-diaminopropionate + 2-Oxoglutarate + H+ + NADH  (cytosol)
   Genes: k141_42_109

10. NAD kinase (NADK_1)
   ATP + NAD+ => ADP + NADP+ + H+  (cytosol)
   Genes: k141_43_45

11. Nicotinamide ribonucleotide phosphohydrolase (NMNHYD_1)
   H2O + NMN => Phosphate + N Ribosylnicotinamide  (cytosol)
   Genes: k141_28_4

12. Purine-nucleoside phosphorylase (PNP_1)
   Phosphate + N Ribosylnicotinamide <=> Nicotinamide + Alpha-D-Ribose 1-phosphate + H+  (cytosol)
   Genes: k141_6_132

13. Nucleotide phosphatase (NP1_1)
   Nicotinate D-ribonucleoside + Phosphate <=> Nicotinate + Alpha-D-Ribose 1-phosphate + H+  (cytosol)
   Genes: k141_6_132

14. Pyridoxal kinase (PYDXK_1)
   ATP + Pyridoxal => ADP + Pyridoxal 5'-phosphate + H+  (cytosol)
   Genes: k141_53_8

15. Riboflavin kinase (RBFK_1)
   ATP + Riboflavin C17H20N4O6 => ADP + FMN C17H19N4O9P + H+  (cytosol)
   Genes: k141_29_37

16. FMN adenylyltransferase (FMNAT_1)
   ATP + FMN C17H19N4O9P + H+ => FAD + Diphosphate  (cytosol)
   Genes: k141_29_37

17. Riboflavin synthase (RBFSa_1)
   4-(1-D-Ribitylamino)-5-aminouracil + 3,4-dihydroxy-2-butanone 4-phosphate => 6,7-Dimethyl-8-(1-D-ribityl)lumazine + 2 H2O + Phosphate  (cytosol)
   Genes: k141_28_54

18. Staphyloferrin A Mediated Iron Acquisition (SMIA1)
   Fe2+ + Staphyloferrin A <=> Iron bound extracellular staphyloferrin A  (extracellular space)
   Genes: k141_29_88 and k141_29_89 and k141_29_90

19. Staphyloferrin B Mediated Iron Acquisition (SMIB1)
   Fe2+ + Staphyloferrin B <=> Iron bound extracellular staphyloferrin B  (extracellular space)
   Genes: k141_29_88 and k141_29_89 and k141_29_90

20. Superoxide dismutase (SPODM_1)
   2 Superoxide anion + 2 H+ => Hydrogen peroxide + O2  (cytosol)
   Genes: k141_20_44

21. O-succinylbenzoate-CoA ligase (SUCBZL_1)
   ATP + CoA + O-Succinylbenzoate => AMP + Diphosphate + O-Succinylbenzoyl-CoA  (cytosol)
   Genes: k141_12_186

22. Hydrogen peroxide reductase (thioredoxin) (THIORDXi), EC 1.11.1.15, 1.11.1.16
   Hydrogen peroxide + Reduced thioredoxin => 2 H2O + Oxidized thioredoxin  (cytosol)
   Genes: k141_42_96 or k141_43_1 or (k141_12_197 and k141_12_198) or (k141_42_96 and k141_43_1) or (k141_12_197 and k141_12_198 and k141_42_96)

23. Thiazole phosphate synthesis (THZPSN_1)
   ATP + L-Cysteine + 1-deoxy-D-xylulose 5-phosphate + L-Tyrosine => 4-Hydroxy-benzyl alcohol + 4-Methyl-5-(2-phosphoethyl)-thiazole + L-Alanine + AMP + CO2 + H2O + Diphosphate + H+  (cytosol)
   Genes: k141_46_10 or k141_55_5

24. Thiamine diphosphokinase (TMDPK_1)
   ATP + Thiamin => AMP + Thiamine diphosphate + H+  (cytosol)
   Genes: k141_8_21